AGORA2 Blautia torques ERR2230104: Cholesterol metabolism
Organism: Blautia torques ERR2230104
4 reactions and 3 genes.

- Dimethylallyl diphosphate + Isopentenyl diphosphate => Geranyl diphosphate + Diphosphate in the cytosol. Dimethylallyltranstransferase (EC 2.5.1.1), encoded by unknown genes and ERR2230104.contigs.RAST.CDS.1887 and unknown gene.
- Geranyl diphosphate + Isopentenyl diphosphate => Farnesyl diphosphate + Diphosphate in the cytosol. Geranyltranstransferase (EC 2.5.1.10), encoded by unknown gene and ERR2230104.contigs.RAST.CDS.1887 and unknown genes.
- Farnesyl diphosphate + Isopentenyl diphosphate => 2-trans,6-trans,10-trans-geranylgeranyl diphosphate(3-) + Diphosphate in the cytosol. Farnesyltranstransferase (EC 2.5.1.29), encoded by ERR2230104.contigs.RAST.CDS.432.
- Farnesyl diphosphate + Isopentenyl diphosphate => Diphosphate + trans,trans,cis-Geranylgeranyl diphosphate in the cytosol. Farnesyltranstransferase (Trans, Trans, Cis-Geranylgeranyl Diphosphate-Generating) (EC 2.5.1.-), encoded by ERR2230104.contigs.RAST.CDS.190.

Genes: ERR2230104.contigs.RAST.CDS.1887, ERR2230104.contigs.RAST.CDS.432, ERR2230104.contigs.RAST.CDS.190